2702.435 (emmamglass/bacterialvaginosis_interactions): Pyrimidine metabolism
Organism: Gardnerella vaginalis
35 reactions and 33 genes.
The model file names no subsystems; reactions are grouped by the subsystem or pathway that their identifiers have in BiGG, VMH, KEGG or MetaCyc, so a group may be only a fragment of its pathway.
Gene identifiers with a prefix, such as gvg:HMPREF0421_20758, appear to be sequence matches in KEGG and can belong to other species.

1. CARBPSYN-RXN, EC 6.3.5.5
   H2O + 2 ATP + L-Glutamine + H2CO3 => 2 ADP + Phosphate + L-Glutamate + 2 H+ + Carbamoylphosphate  (cytosol)
   Genes: gvg:HMPREF0421_20758 or haxi:HAALTHF_04080n or gvh:HMPREF9231_0807

2. ASPCARBTRANS-RXN, EC 2.1.3.2
   L-Aspartate + Carbamoylphosphate => N-Carbamoyl-L-aspartate + Phosphate + H+  (cytosol)
   Genes: gvg:HMPREF0421_20748

3. Dihydroorotase, EC 3.5.2.3
   H+ + N-Carbamoyl-L-aspartate <=> S-Dihydroorotate + H2O  (cytosol)
   Genes: gvg:HMPREF0421_20749

4. (S)-Dihydroorotate:Nad+ Oxidoreductase, EC 1.3.1.14, 1.3.3.2
   NAD + S-Dihydroorotate <=> NADH + H+ + Orotate  (cytosol)
   Genes: gvg:HMPREF0421_20752

5. OPRT, EC 2.4.2.10
   PPi + H+ + Orotidylic acid <=> Orotate + PRPP  (cytosol)
   Genes: bla:BLA_0674 or gvh:HMPREF9231_0811

6. UMP diphosphorylase, EC 2.4.2.9
   Uracil + PRPP => PPi + H+ + UMP  (cytosol)
   Genes: gvg:HMPREF0421_20089

7. Ump Kinase, EC 2.7.4.14, 2.7.4.22, 2.7.4.4
   ATP + H+ + UMP <=> ADP + UDP  (cytosol)
   Genes: gvg:HMPREF0421_20809 or ske:Sked_19860

8. Rxnqt-4150, EC 3.1.3.5
   H2O + UMP => Phosphate + Uridine  (cytosol)
   Genes: bih:BIP78_1623

9. Uridine:Phosphate Alpha-D-Ribosyltransferase, EC 2.4.2.2, 2.4.2.3
   Uridine + Phosphate <=> Uracil + Ribose 1-phosphate  (cytosol)
   Genes: psyt:DSAG12_03462

10. deoxyuridine:orthophosphate 2-deoxy-D-ribosyltransferase, EC 2.4.2.1, 2.4.2.23, 2.4.2.3
   Deoxyuridine + Phosphate <=> Uracil + deoxyribose-1-phosphate  (cytosol)
   Genes: psyt:DSAG12_03462

11. dTTP:uridine 5'-phosphotransferase, EC 2.7.1.48
   Uridine + TTP <=> H+ + UMP + dTDP  (cytosol)

12. dCTP:uridine 5'-phosphotransferase, EC 2.7.1.48
   Uridine + dCTP <=> H+ + UMP + dCDP  (cytosol)

13. 2'-Deoxycytidine diphosphate:oxidized-thioredoxin 2'-oxidoreductase, EC 1.17.4.1
   CDP + trdrd <=> dCDP + H2O + trdox  (cytosol)
   Genes: gvg:HMPREF0421_21333 or mev:Metev_0772 or gvh:HMPREF9231_0189

14. Cytidylate Kinase, EC 2.7.4.14, 2.7.4.25
   dCMP + ATP + H+ <=> ADP + dCDP  (cytosol)
   Genes: ske:Sked_19860

15. 2'-Deoxyuridine 5'-diphosphate:oxidized-thioredoxin, EC 1.17.4.1
   trdrd + UDP <=> dUDP + trdox + H2O  (cytosol)
   Genes: gvg:HMPREF0421_21333 or mev:Metev_0772 or gvh:HMPREF9231_0189

16. ATP:dUMP phosphotransferase, EC 2.7.4.4, 2.7.4.9
   ATP + H+ + dUMP <=> ADP + dUDP  (cytosol)
   Genes: gvg:HMPREF0421_20269

17. Atp:Dudp Phosphotransferase, EC 2.7.4.6
   ATP + dUDP <=> ADP + dUTP  (cytosol)

18. Dutp Pyrophosphatase, EC 3.6.1.19, 3.6.1.23
   dUTP + H2O => dUMP + PPi + 2 H+  (cytosol)
   Genes: gvg:HMPREF0421_20398 or gvg:HMPREF0421_20624 or cst:CLOST_0588

19. 5,10-Methylenetetrahydrofolate:dUMP C-methyltransferase, EC 2.1.1.45
   5-10-Methylenetetrahydrofolate + dUMP => dTMP + Dihydrofolate  (cytosol)
   Genes: gvg:HMPREF0421_20547

20. Thymidylate Kinase, EC 2.7.4.12, 2.7.4.13, 2.7.4.9
   dTMP + ATP + H+ <=> dTDP + ADP  (cytosol)
   Genes: gvg:HMPREF0421_20269

21. 5'-nucleotidase (dTMP), EC 3.1.3.35, 3.1.3.5
   H2O + dTMP => Thymidine + Phosphate  (cytosol)
   Genes: bih:BIP78_1623

22. 5'-Nucleotidase (Dump), EC 3.1.3.5
   H2O + dUMP => Phosphate + Deoxyuridine  (cytosol)
   Genes: bih:BIP78_1623

23. Dctp Deaminase, EC 3.5.4.13
   dCTP + H2O + H+ <=> NH3 + dUTP  (cytosol)
   Genes: gvh:HMPREF9231_0072

24. Thioredoxin Reductase (Nadph), EC 1.6.4.5, 1.8.1.9
   NADPH + H+ + trdox <=> NADP + trdrd  (cytosol)
   Genes: gvg:HMPREF0421_20118 or tac:Ta0984 or tsm:ASU32_13775 or cmr:Cycma_1744

25. (S)-dihydroorotate:quinone oxidoreductase, EC 1.3.5.2
   Chinone + S-Dihydroorotate <=> Quinol + Orotate  (cytosol)
   Genes: gvh:HMPREF9231_1161

26. ODCase, EC 4.1.1.23
   Orotidylic acid + H+ => CO2 + UMP  (cytosol)
   Genes: gvh:HMPREF9231_0805 or gvg:HMPREF0421_20750

27. Cytidine-5'-Monophosphate Phosphoribohydrolase, EC 3.2.2.10
   H2O + CMP <=> Cytosine + alpha-D-Ribose 5-phosphate  (cytosol)
   Genes: prag:EKN56_03970

28. Cytidylate Kinase, EC 2.7.4.14, 2.7.4.25
   ATP + CMP + H+ <=> ADP + CDP  (cytosol)
   Genes: ske:Sked_19860

29. ATP:pseudouridine 5'-phosphotransferase, EC 2.7.1.83
   Pseudouridine + ATP <=> Pseudouridine 5'-phosphate + ADP + H+  (cytosol)
   Genes: gvg:HMPREF0421_21148

30. 5'-Nucleotidase (Dcmp), EC 3.1.3.-, 3.1.3.5
   H2O + dCMP => Deoxycytidine + Phosphate  (cytosol)
   Genes: bih:BIP78_1623

31. Cytidine-5'-Monophosphate Phosphohydrolase, EC 3.1.3.5, 3.1.3.91
   H2O + CMP => Cytidine + Phosphate  (cytosol)
   Genes: bih:BIP78_1623

32. P1,P4-Bis(5'-Uridyl)-Tetraphosphate Uridylohydrolase, EC 3.6.1.17
   UppppU + H2O => UTP + H+ + UMP  (cytosol)
   Genes: pas:Pars_2202

33. CTP synthase, EC 6.3.4.2
   H2O + ATP + L-Glutamine + UTP => CTP + ADP + Phosphate + L-Glutamate + 2 H+  (cytosol)
   Genes: gvh:HMPREF9231_0452

34. CTP aminohydrolase, EC 3.5.4.13
   H2O + CTP + H+ <=> NH3 + UTP  (cytosol)
   Genes: gvh:HMPREF9231_0072

35. Utp:Ammonia Ligase (Adp-Forming), EC 6.3.4.2
   ATP + NH3 + UTP => ADP + Phosphate + CTP + 2 H+  (cytosol)
   Genes: gvh:HMPREF9231_0452

Genes: gvg:HMPREF0421_20758, haxi:HAALTHF_04080n, gvh:HMPREF9231_0807, gvh:HMPREF9231_0805, gvg:HMPREF0421_20750, gvg:HMPREF0421_21333, mev:Metev_0772, gvh:HMPREF9231_0189, gvh:HMPREF9231_0452, gvg:HMPREF0421_20398, gvg:HMPREF0421_20624, cst:CLOST_0588, bla:BLA_0674, gvh:HMPREF9231_0811, gvg:HMPREF0421_20748, gvg:HMPREF0421_20809, ske:Sked_19860, prag:EKN56_03970, gvg:HMPREF0421_20269, psyt:DSAG12_03462, gvg:HMPREF0421_20547, gvg:HMPREF0421_20118, tac:Ta0984, tsm:ASU32_13775, cmr:Cycma_1744, gvg:HMPREF0421_20749, gvg:HMPREF0421_20752, gvh:HMPREF9231_0072, gvg:HMPREF0421_21148, bih:BIP78_1623, gvh:HMPREF9231_1161, gvg:HMPREF0421_20089, pas:Pars_2202